A KEGG organism pathway
Organism: Enterobacter sp. AN-K1 (Prokaryotes > Bacteria > Enterobacteria > Enterobacter)
Projected from a reference pathway through KEGG orthologs, so not all of it need apply to this organism.

## Reaction sequence 1
(1) Chorismate <=> Isochorismate (R01717, EC 5.4.4.2). Catalysed by isochorismate synthase: entC (LOC22_16535); menaquinone-specific isochorismate synthase: menF (LOC22_03395).
(2) Isochorismate => 2-Succinyl-5-enolpyruvyl-6-hydroxy-3-cyclohexene-1-carboxylate. Isochorismate + 2-Oxoglutarate <=> 2-Succinyl-5-enolpyruvyl-6-hydroxy-3-cyclohexene-1-carboxylate + CO2 (R08165, EC 2.2.1.9). Catalysed by 2-succinyl-5-enolpyruvyl-6-hydroxy-3-cyclohexene-1-carboxylate synthase: menD (LOC22_03390).
(3) 2-Succinyl-5-enolpyruvyl-6-hydroxy-3-cyclohexene-1-carboxylate => (1R,6R)-6-Hydroxy-2-succinylcyclohexa-2,4-diene-1-carboxylate. 2-Succinyl-5-enolpyruvyl-6-hydroxy-3-cyclohexene-1-carboxylate <=> (1R,6R)-6-Hydroxy-2-succinylcyclohexa-2,4-diene-1-carboxylate + Pyruvate (R08166, EC 4.2.99.20). Catalysed by 2-succinyl-6-hydroxy-2,4-cyclohexadiene-1-carboxylate synthase: menH (LOC22_03385).
(4) (1R,6R)-6-Hydroxy-2-succinylcyclohexa-2,4-diene-1-carboxylate => 2-Succinylbenzoate. 2-Succinylbenzoate + H2O <=> (1R,6R)-6-Hydroxy-2-succinylcyclohexa-2,4-diene-1-carboxylate (R04031, EC 4.2.1.113). Catalysed by o-succinylbenzoate synthase: menC (LOC22_03375).
(5) 2-Succinylbenzoate => 2-Succinylbenzoyl-CoA. ATP + 2-Succinylbenzoate + CoA <=> AMP + Diphosphate + 2-Succinylbenzoyl-CoA (R04030, EC 6.2.1.26). Catalysed by o-succinylbenzoate---CoA ligase: menE (LOC22_03370).
(6) 2-Succinylbenzoyl-CoA <=> 1,4-Dihydroxy-2-naphthoyl-CoA. 2-Succinylbenzoyl-CoA <=> 1,4-Dihydroxy-2-naphthoyl-CoA + H2O (R07263, EC 4.1.3.36). Catalysed by naphthoate synthase: menB (LOC22_03380).
(7) 1,4-Dihydroxy-2-naphthoyl-CoA => 1,4-Dihydroxy-2-naphthoate. 1,4-Dihydroxy-2-naphthoyl-CoA + H2O <=> 1,4-Dihydroxy-2-naphthoate + CoA (R07262, EC 3.1.2.28). Catalysed by 1,4-dihydroxy-2-naphthoyl-CoA hydrolase: menI (LOC22_19700).
(8) 1,4-Dihydroxy-2-naphthoate + all-trans-Polyprenyl diphosphate => Demethylmenaquinol. all-trans-Polyprenyl diphosphate + 1,4-Dihydroxy-2-naphthoate <=> Demethylmenaquinol + Diphosphate + CO2 (R10757, EC 2.5.1.74). Catalysed by 1,4-dihydroxy-2-naphthoate polyprenyltransferase: menA (LOC22_10130).
(9) Demethylmenaquinol => Menaquinol. Demethylmenaquinol + S-Adenosyl-L-methionine <=> Menaquinol + S-Adenosyl-L-homocysteine (R09736, EC 2.1.1.163). Catalysed by demethylmenaquinone methyltransferase / 2-methoxy-6-polyprenyl-1,4-benzoquinol methylase: ubiE (LOC22_11870).

## Reaction sequence 2
(1) Chorismate <=> 4-Hydroxybenzoate. 4-Hydroxybenzoate + Pyruvate <=> Chorismate (R01302, EC 4.1.3.40). Catalysed by chorismate lyase: ubiC (LOC22_12330).
(2) 4-Hydroxybenzoate + all-trans-Polyprenyl diphosphate => 4-Hydroxy-3-polyprenylbenzoate. all-trans-Polyprenyl diphosphate + 4-Hydroxybenzoate <=> 4-Hydroxy-3-polyprenylbenzoate + Diphosphate (R05000, EC 2.5.1.39). Catalysed by 4-hydroxybenzoate polyprenyltransferase: ubiA (LOC22_12335).
(3) 4-Hydroxy-3-polyprenylbenzoate => 2-Polyprenylphenol. 2-Polyprenylphenol + CO2 <=> 4-Hydroxy-3-polyprenylbenzoate (R04985, EC 4.1.1.98). Catalysed by 4-hydroxy-3-polyprenylbenzoate decarboxylase: ubiD (LOC22_11910); flavin prenyltransferase: LOC22_03635, LOC22_05930.
(4) 2-Polyprenylphenol => 2-Polyprenyl-6-hydroxyphenol. 2-Polyprenylphenol + NADPH + H+ + Oxygen <=> 2-Polyprenyl-6-hydroxyphenol + NADP+ + H2O (R08768, EC 1.14.13.240). Catalysed by 2-polyprenylphenol 6-hydroxylase: ubiI (LOC22_06685).
(5) 2-Polyprenyl-6-hydroxyphenol => 2-Polyprenyl-6-methoxyphenol. 2-Polyprenyl-6-hydroxyphenol + S-Adenosyl-L-methionine <=> 2-Polyprenyl-6-methoxyphenol + S-Adenosyl-L-homocysteine (R08769, EC 2.1.1.222). Catalysed by 2-polyprenyl-6-hydroxyphenyl methylase / 3-demethylubiquinone-9 3-methyltransferase: ubiG (LOC22_03290).
(6) 2-Polyprenyl-6-methoxyphenol => 2-Methoxy-6-all-trans-polyprenyl-1,4-benzoquinol. 2-Polyprenyl-6-methoxyphenol + Oxygen <=> 2-Methoxy-6-all-trans-polyprenyl-1,4-benzoquinol + H2O (R12658, EC 1.14.13.-). Catalysed by 2-octaprenyl-6-methoxyphenol hydroxylase: ubiH (LOC22_06690).
(7) 2-Methoxy-6-all-trans-polyprenyl-1,4-benzoquinol => 5-Methoxy-2-methyl-3-(all-trans-polyprenyl)benzene-1,4-diol. S-Adenosyl-L-methionine + 2-Methoxy-6-all-trans-polyprenyl-1,4-benzoquinol <=> S-Adenosyl-L-homocysteine + 5-Methoxy-2-methyl-3-(all-trans-polyprenyl)benzene-1,4-diol (R09737, EC 2.1.1.201). Catalysed by demethylmenaquinone methyltransferase / 2-methoxy-6-polyprenyl-1,4-benzoquinol methylase: ubiE.
(8) 5-Methoxy-2-methyl-3-(all-trans-polyprenyl)benzene-1,4-diol => 3-Demethylubiquinol. 5-Methoxy-2-methyl-3-(all-trans-polyprenyl)benzene-1,4-diol + Reduced acceptor + Oxygen <=> 3-Demethylubiquinol + Acceptor + H2O (R12067, EC 1.14.99.60). Catalysed by 3-demethoxyubiquinol 3-hydroxylase: ubiF (LOC22_16915).
(9) 3-Demethylubiquinol => Ubiquinol. S-Adenosyl-L-methionine + 3-Demethylubiquinol <=> S-Adenosyl-L-homocysteine + Ubiquinol (R12657, EC 2.1.1.64). Catalysed by 2-polyprenyl-6-hydroxyphenyl methylase / 3-demethylubiquinone-9 3-methyltransferase: ubiG.

## Further reactions
Phylloquinone => Phylloquinol. Phylloquinone + NADH + H+ <=> Phylloquinol + NAD+ (R03816, EC 1.6.5.2). Catalysed by NAD(P)H dehydrogenase (quinone): wrbA (LOC22_18560); NAD(P)H dehydrogenase (quinone): LOC22_13100.
Links 2-Polyprenyl-3-methyl-6-methoxy-1,4-benzoquinone and 2-Polyprenyl-3-methyl-5-hydroxy-6-methoxy-1,4-benzoquinone. 2-Polyprenyl-3-methyl-6-methoxy-1,4-benzoquinone + Reduced acceptor + Oxygen <=> 2-Polyprenyl-3-methyl-5-hydroxy-6-methoxy-1,4-benzoquinone + Acceptor + H2O (R08775, EC 1.14.13.-). Catalysed by 3-demethoxyubiquinol 3-hydroxylase: ubiF.
Menaquinone => Menaquinol. Menaquinone + H+ + NADH <=> Menaquinol + NAD+ (R02964, EC 1.6.5.2). Catalysed by NAD(P)H dehydrogenase (quinone): wrbA; NAD(P)H dehydrogenase (quinone): LOC22_13100.
2-Polyprenyl-6-methoxyphenol + Oxygen <=> 2-Polyprenyl-6-methoxy-1,4-benzoquinone + H2O (R08773, EC 1.14.13.-). Catalysed by 2-octaprenyl-6-methoxyphenol hydroxylase: ubiH.
2-Polyprenyl-6-methoxy-1,4-benzoquinone + S-Adenosyl-L-methionine <=> 2-Polyprenyl-3-methyl-6-methoxy-1,4-benzoquinone + S-Adenosyl-L-homocysteine (R08774). Catalysed by demethylmenaquinone methyltransferase / 2-methoxy-6-polyprenyl-1,4-benzoquinol methylase: ubiE.

Name of this pathway: Ubiquinone and other terpenoid-quinone biosynthesis - Enterobacter sp. AN-K1
KEGG pathway enk00130
Class: Metabolism > Metabolism of cofactors and vitamins

Ubiquinone (UQ), also called coenzyme Q, and plastoquinone (PQ) are electron carriers in oxidative phosphorylation and photosynthesis, respectively. The quinoid nucleus of ubiquinone is derived from the shikimate pathway; 4-hydroxybenzoate is directly formed from chorismate in bacteria, while it can be formed from either chorismate or tyrosine in yeast. The following biosynthesis of terpenoid moiety involves reactions of prenylation, decarboxylation, and three hydroxylations alternating with three methylations. The order of these reactions are somewhat different between bacteria and yeast. Phylloquinone (vitamin K1), menaquinone (vitamin K2), and tocopherol (vitamin E) are fat-soluble vitamins. Phylloquinone is a compound present in all photosynthetic plants serving as a cofactor for photosystem I-mediated electron transport. Menaquinone is an obligatory component of the electron-transfer pathway in bacteria.

## Modules complete in this genome
Menaquinone biosynthesis, chorismate (+ polyprenyl-PP) => menaquinol (M00116)
Ubiquinone biosynthesis, prokaryotes, chorismate (+ polyprenyl-PP) => ubiquinol (M00117)
